Glycerolipid metabolism in Mycobacterium tuberculosis str. Beijing/NITR203
Subsystem of Path2Models BMID000000142540, a genome-scale metabolic model of Mycobacterium tuberculosis str. Beijing/NITR203. It holds 5 reactions and 5 genes.
The model assigns no subsystems; reactions are grouped by the KEGG pathway of their KEGG reaction, so a group may be only a fragment of its pathway. Arrows are two-way because the pipeline did not curate directions.

1. ATP:(R)-glycerate 3-phosphotransferase, EC 2.7.1.31
   H(+) + 3-phospho-D-glycerate + ADP <-> D-glycerate + ATP  (intracellular)
   Genes: J112_11825
   KEGG R01514

2. acyl-CoA:1-acyl-sn-glycerol-3-phosphate 2-O-acyltransferase, EC 2.3.1.51
   a 1,2-diacylglycerol-3-phosphate + CoA <-> 1-acyl-sn-glycerol 3-phosphate + acyl-CoA  (intracellular)
   Genes: J112_11705
   KEGG R02241

3. acyl-CoA:sn-glycerol-3-phosphate 1-O-acyltransferase, EC 2.3.1.15
   CoA + 1-acyl-sn-glycerol 3-phosphate <-> acyl-CoA + sn-glycerol 3-phosphate(2-)  (intracellular)
   Genes: J112_08325 or J112_13305
   KEGG R00851

4. ATP:glycerol 3-phosphotransferase, EC 2.7.1.30
   H(+) + sn-glycerol 3-phosphate(2-) + ADP <-> ATP + alditol  (intracellular)
   Genes: J112_19860
   KEGG R00847

5. sn-glycerol-3-phosphate phosphohydrolase, EC 3.1.3.21
   H2O + sn-glycerol 3-phosphate(2-) <-> alditol + phosphate  (intracellular)
   Genes: J112_19860
   KEGG R00841